One subsystem of mmc5 (jimkell/mostSandbox), a genome-scale metabolic model of Streptococcus pyogenes: 3 reactions and 4 genes.
The model file names no subsystems; reactions are grouped by the subsystem or pathway that their identifiers have in BiGG, VMH, KEGG or MetaCyc, so a group may be only a fragment of its pathway.

1. phosphoribosylglycinamide synthetase, EC 6.3.4.13
   ATP + Glycine + 5-Phospho-beta-D-ribosylamine → ADP + N1-(5-Phospho-D-ribosyl)glycinamide + H+ + Phosphate  (cytosol)
   Genes: Spy49_0027

2. phosphoribosylaminoimidazole carboxylase, EC 4.1.1.21
   5-amino-1-(5-phospho-D-ribosyl)imidazole + CO2 → 5-amino-1-(5-phospho-D-ribosyl)imidazole-4-carboxylate + H+  (cytosol)
   Genes: (Spy49_0028) and (Spy49_0029)

3. phosphoribosylaminoimidazolesuccinocarboxamide synthase, EC 6.3.2.6
   5-amino-1-(5-phospho-D-ribosyl)imidazole-4-carboxylate + L-Aspartate + ATP ⇌ (S)-2-[5-Amino-1-(5-phospho-D-ribosyl)imidazole-4-carboxamido]succinate + ADP + H+ + Phosphate  (cytosol)
   Genes: Spy49_0020

Genes: Spy49_0020, Spy49_0027, Spy49_0028, Spy49_0029

Subsystem: Purine synthesis